blankName (saracardoso/Metabolic_Models): Acylglycerides metabolism
Organism: Homo sapiens
21 reactions and 39 genes.

1. MAR00001, EC 3.1.1.34, 3.1.1.23
   chylomicron -> chylomicron remnant + 77243 TAG-chylomicron pool  (extracellular)
   Genes: MGLL or ABHD12 or SDC1 or HSPG2 or ABHD6 or LPL or GPIHBP1
   Evidence: PMID 3942763, 1279089, 5057882, 8728311, 16200213 Closed in the default model.

2. MAR00002, EC 3.1.1.34
   H2O + TAG-chylomicron pool -> 1,2-diacylglycerol-chylomicron pool + fatty acid-chylomicron pool  (extracellular)
   Genes: LPL
   KEGG R02250 Closed in the default model.

3. MAR00003, EC 3.1.1.3
   1,2-diacylglycerol-chylomicron pool + H2O -> 1-acylglycerol-chylomicron pool + fatty acid-chylomicron pool  (extracellular)
   Genes: PNPLA4 or LIPE or PNPLA3 or LIPG or AADAC or DAGLA or DAGLB or LIPC or CEL or PNLIP or PNPLA2 or LIPF or PNLIPRP1 or PNLIPRP3 or PNLIPRP2
   Evidence: PMID 11040182, 1379598, 11812220, 15224187
   KEGG R02687 Closed in the default model.

4. MAR00005, EC 3.1.1.23
   1-acylglycerol-chylomicron pool + H2O -> glycerol + fatty acid-chylomicron pool  (cytosol)
   Genes: MGLL or ABHD12 or ABHD6
   Evidence: PMID 2318975, 15272052, 8526865, 889853, 9341166
   KEGG R01351

5. MAR00449, EC 1.1.5.3
   FAD + sn-glycerol-3-phosphate -> DHAP + FADH2  (mitochondria)
   Genes: GPD2
   Evidence: PMID 7821823, 8687421, 8163052
   KEGG R00848; MetaNetX MNXR99875 Closed in the default model.

6. MAR00668, EC 3.1.1.3
   1,2-diacylglycerol-LD-PI pool + H2O -> 1-acylglycerol-LD-PI pool + H+ + fatty acid pool  (cytosol)
   Genes: PNPLA4 or LIPE or PNPLA3 or LIPG or AADAC or DAGLA or DAGLB or LIPC or CEL or PNLIP or PNPLA2 or LIPF or PNLIPRP1 or PNLIPRP3 or PNLIPRP2
   Evidence: PMID 11812220, 15224187
   KEGG R02687

7. MAR00683, EC 3.1.1.23
   1-acylglycerol-LD-PI pool + H2O -> glycerol + H+ + fatty acid pool  (cytosol)
   Genes: MGLL or ABHD12 or ABHD6
   Evidence: PMID 15272052, 8526865, 889853, 9341166
   KEGG R01351

8. MAR00669, EC 3.1.1.3
   1,2-diacylglycerol-LD-PC pool + H2O -> 1-acylglycerol-LD-PC pool + H+ + fatty acid pool  (cytosol)
   Genes: PNPLA4 or LIPE or PNPLA3 or LIPG or AADAC or DAGLA or DAGLB or LIPC or CEL or PNLIP or PNPLA2 or LIPF or PNLIPRP1 or PNLIPRP3 or PNLIPRP2
   Evidence: PMID 11812220, 15224187
   KEGG R02687

9. MAR00680, EC 3.1.1.23
   1-acylglycerol-LD-PC pool + H2O -> glycerol + H+ + fatty acid pool  (cytosol)
   Genes: MGLL or ABHD12 or ABHD6
   Evidence: PMID 15272052, 8526865, 889853, 9341166
   KEGG R01351

10. MAR00670, EC 3.1.1.3
   1,2-diacylglycerol-LD-PE pool + H2O -> 1-acylglycerol-LD-PE pool + H+ + fatty acid pool  (cytosol)
   Genes: PNPLA4 or LIPE or PNPLA3 or LIPG or AADAC or DAGLA or DAGLB or LIPC or CEL or PNLIP or PNPLA2 or LIPF or PNLIPRP1 or PNLIPRP3 or PNLIPRP2
   Evidence: PMID 11812220, 15224187
   KEGG R02687

11. MAR00681, EC 3.1.1.23
   1-acylglycerol-LD-PE pool + H2O -> glycerol + H+ + fatty acid pool  (cytosol)
   Genes: MGLL or ABHD12 or ABHD6
   Evidence: PMID 15272052, 8526865, 889853, 9341166
   KEGG R01351

12. MAR00671, EC 3.1.1.3
   1,2-diacylglycerol-LD-PS pool + H2O -> 1-acylglycerol-LD-PS pool + H+ + fatty acid pool  (cytosol)
   Genes: PNPLA4 or LIPE or PNPLA3 or LIPG or AADAC or DAGLA or DAGLB or LIPC or CEL or PNLIP or PNPLA2 or LIPF or PNLIPRP1 or PNLIPRP3 or PNLIPRP2
   Evidence: PMID 11812220, 15224187
   KEGG R02687

13. MAR00682, EC 3.1.1.23
   1-acylglycerol-LD-PS pool + H2O -> glycerol + H+ + fatty acid pool  (cytosol)
   Genes: MGLL or ABHD12 or ABHD6
   Evidence: PMID 15272052, 8526865, 889853, 9341166
   KEGG R01351

14. MAR00672, EC 3.1.1.3
   1,2-diacylglycerol-LD-SM pool + H2O -> 1-acylglycerol-LD-SM pool + H+ + fatty acid pool  (cytosol)
   Genes: PNPLA4 or LIPE or PNPLA3 or LIPG or AADAC or DAGLA or DAGLB or LIPC or CEL or PNLIP or PNPLA2 or LIPF or PNLIPRP1 or PNLIPRP3 or PNLIPRP2
   Evidence: PMID 11812220, 15224187
   KEGG R02687

15. MAR00684, EC 3.1.1.23
   1-acylglycerol-LD-SM pool + H2O -> glycerol + H+ + fatty acid pool  (cytosol)
   Genes: MGLL or ABHD12 or ABHD6
   Evidence: PMID 15272052, 8526865, 889853, 9341166
   KEGG R01351

16. MAR07588, EC 2.3.1.42
   DHAP + acyl-CoA pool -> acylglycerone-phosphate + CoA  (cytosol)
   Genes: GNPAT
   KEGG R01013; MetaNetX MNXR97362

17. MAR00604, EC 2.7.1.107
   1,2-diacylglycerol-LD-TAG pool + ATP -> ADP + H+ + phosphatidate-LD-TAG pool  (cytosol)
   Genes: DGKG or DGKA or DGKD or DGKH or DGKB or DGKQ or DGKZ or DGKE or DGKI or DGKK
   KEGG R02240 Closed in the default model.

18. MAR00605, EC 2.3.1.20, 2.3.1.22
   1,2-diacylglycerol-LD-TAG pool + acyl-CoA pool -> CoA + TAG-LD pool  (cytosol)
   Genes: DGAT2 or MOGAT3 or MOGAT1 or MOGAT2 or DGAT1
   Evidence: PMID 9789033
   KEGG R02251 Closed in the default model.

19. MAR00665, EC 3.1.1.3
   H2O + TAG-LD pool -> 1,2-diacylglycerol-LD-TAG pool + H+ + fatty acid pool  (cytosol)
   Genes: PNPLA4 or LIPE or PNPLA3 or LIPG or AADAC or DAGLA or DAGLB or LIPC or CEL or PNLIP or PNPLA2 or LIPF or PNLIPRP1 or PNLIPRP3 or PNLIPRP2
   Evidence: PMID 11812220, 15224187
   KEGG R02250 Closed in the default model.

20. MAR00667, EC 3.1.1.3
   1,2-diacylglycerol-LD-TAG pool + H2O -> 1-acylglycerol-LD-TG1 pool + H+ + fatty acid pool  (cytosol)
   Genes: PNPLA4 or LIPE or PNPLA3 or LIPG or AADAC or DAGLA or DAGLB or LIPC or CEL or PNLIP or PNPLA2 or LIPF or PNLIPRP1 or PNLIPRP3 or PNLIPRP2
   Evidence: PMID 11812220, 15224187
   KEGG R02687

21. MAR00679, EC 3.1.1.23
   1-acylglycerol-LD-TG1 pool + H2O -> glycerol + H+ + fatty acid pool  (cytosol)
   Genes: MGLL or ABHD12 or ABHD6
   Evidence: PMID 15272052, 8526865, 889853, 9341166
   KEGG R01351

Genes: MGLL, ABHD12, SDC1, HSPG2, ABHD6, LPL, GPIHBP1, PNPLA4, LIPE, PNPLA3, LIPG, AADAC, DAGLA, DAGLB, LIPC, CEL, PNLIP, PNPLA2, LIPF, PNLIPRP1, PNLIPRP3, PNLIPRP2, GPD2, DGKG, DGKA, DGKD, DGKH, DGKB, DGKQ, DGKZ, DGKE, DGKI, DGKK, DGAT2, MOGAT3, MOGAT1, MOGAT2, DGAT1, GNPAT